Pathway: Nitrotoluene degradation - Escherichia coli O157:H7 TW14359 (EHEC)
KEGG pathway etw00633
Organism: Escherichia coli O157:H7 TW14359 (EHEC) (Prokaryotes > Bacteria > Enterobacteria > Escherichia)
The steps and any description are KEGG's general ones. This genome's genes are matched to them by orthology.
Class: Metabolism > Xenobiotics biodegradation and metabolism

Reactions:
* Trinitrotoluene => 4-Hydroxylamino-2,6-dinitrotoluene. Trinitrotoluene + 2 NADPH + 2 H+ <=> 4-Hydroxylamino-2,6-dinitrotoluene + 2 NADP+ + H2O (R08014, EC 1.-.-.-). Catalysed by nitroreductase: nfsA (ECSP_0951); nitroreductase / dihydropteridine reductase: nfnB (ECSP_0630); N-ethylmaleimide reductase: nemA (ECSP_2215).
* 2,4-Diamino-6-nitrotoluene <=> 2,4-Diamino-6-hydroxylaminotoluene (R08034, EC 1.12.99.6). Catalysed by hydrogenase large subunit: hyaB (ECSP_1141), hybC (ECSP_3973); hydrogenase small subunit: hyaA (ECSP_1140), hybO (ECSP_3976).
* Trinitrotoluene => 4-Hydroxylamino-2,6-dinitrotoluene. Trinitrotoluene + 2 NADH + 2 H+ <=> 4-Hydroxylamino-2,6-dinitrotoluene + 2 NAD+ + H2O (R08017, EC 1.-.-.-). Catalysed by nitroreductase: nfsA; nitroreductase / dihydropteridine reductase: nfnB; N-ethylmaleimide reductase: nemA.
* Trinitrotoluene => 2-Hydroxylamino-4,6-dinitrotoluene. Trinitrotoluene + 2 NADH + 2 H+ <=> 2-Hydroxylamino-4,6-dinitrotoluene + 2 NAD+ + H2O (R08042, EC 1.-.-.-). Catalysed by nitroreductase: nfsA; nitroreductase / dihydropteridine reductase: nfnB; N-ethylmaleimide reductase: nemA.
